One subsystem of Skeletal Muscle ['T1(81398)'] (ACabbia/tissueModels-distance), a genome-scale metabolic model of an organism or community that the file does not name: 6 reactions and 12 genes.
The model file names no subsystems; reactions are grouped by the subsystem or pathway that their identifiers have in BiGG, VMH, KEGG or MetaCyc, so a group may be only a fragment of its pathway.

reaction | equation | compartment | EC | gene rule | PMID
glutamine-fructose-6-phosphate transaminase | D-fructose 6-phosphate(2-) + L-glutamine => D-glucosamine 6-phosphate + L-glutamate(1-) | cytoplasm | 2.6.1.16 | HGNC:4241 or HGNC:4242 | -
mannose-1-phosphate guanylyltransferase (GDP) | GDP(3-) + proton + D-mannose 1-phosphate => GDP-alpha-D-mannose(2-) + hydrogenphosphate | cytoplasm | 2.7.7.22 | HGNC:22923 or HGNC:22932 | -
GDP-D-mannose dehydratase | GDP-alpha-D-mannose(2-) => GDP-4-dehydro-6-deoxy-alpha-D-mannose(2-) + water | cytoplasm | 4.2.1.47 | HGNC:4369 | -
myo-inositol 1-phosphatase | water + 1D-myo-inositol 1-phosphate(2-) => myo-inositol + hydrogenphosphate | cytoplasm | 3.1.3.25 | HGNC:6050 or HGNC:6051 or HGNC:7449 or HGNC:7450 | -
UDP-N-acetylglucosamine diphosphorylase | 2-acetamido-2-deoxy-D-glucopyranose 1-phosphate + proton + UTP(4-) => diphosphate(3-) + UDP-N-acetyl-alpha-D-glucosamine(2-) | cytoplasm | 2.7.7.23 | HGNC:12457 or HGNC:28082 | -
UDPglucose 6-dehydrogenase | water + 2 NAD(1-) + UDP-D-glucose(2-) => 3 proton + 2 NADH(2-) + UDP-alpha-D-glucuronate(3-) | cytoplasm | 1.1.1.22 | HGNC:12525 | -

Genes: HGNC:4241, HGNC:4242, HGNC:4369, HGNC:22923, HGNC:22932, HGNC:6050, HGNC:6051, HGNC:7449, HGNC:7450, HGNC:12457, HGNC:28082, HGNC:12525

Subsystem: Cell Envelope Biosynthesis